One subsystem of Path2Models BMID000000142759, a genome-scale metabolic model of Sarcophilus harrisii: 39 reactions and 42 genes.
The model assigns no subsystems; reactions are grouped by the KEGG pathway of their KEGG reaction, so a group may be only a fragment of its pathway. Arrows are two-way because the pipeline did not curate directions.

1. (S)-3-Hydroxybutanoyl-CoA hydro-lyase, EC 4.2.1.-, 4.2.1.116, 4.2.1.17, 4.2.1.55
   H2O + crotonoyl-CoA(4-) ⇌ (S)-3-hydroxybutanoyl-CoA(4-)  (intracellular)
   Genes: EHHADH or HADHA or ECHS1

2. (S)-3-Hydroxybutanoyl-CoA:NAD+ oxidoreductase, EC 1.1.1.157, 1.1.1.211, 1.1.1.35
   H(+) + NADH(2-) + acetoacetyl-CoA(4-) ⇌ (S)-3-hydroxybutanoyl-CoA(4-) + NAD(+)  (intracellular)
   Genes: EHHADH or HADH

3. 2-oxoadipate dehydrogenase complex, EC 1.2.1.52, 1.2.4.2, 1.8.1.4, 2.3.1.61
   CoA + 2-oxoadipate(2-) + NAD(+) ⇌ NADH(2-) + CO(2) + glutaryl-CoA(5-)  (intracellular)
   Genes: OGDHL or OGDH

4. Glutaryl-CoA:(acceptor) 2,3-oxidoreductase (decarboxylating), EC 1.3.8.6, 1.3.99.7
   CO(2) + crotonoyl-CoA(4-) + a reduced electron-transfer flavoprotein ⇌ Electron-transferring flavoprotein + glutaryl-CoA(5-)  (intracellular)
   Genes: GCDH

5. 5-Hydroxykynurenamine decarboxy-lyase, EC 4.1.1.28
   H(+) + 5-hydroxy-L-kynurenine ⇌ CO(2) + 5-hydroxykynurenamine  (intracellular)
   Genes: DDC

6. 5-Hydroxykynurenamine:oxygen oxidoreductase(deaminating)(flavin-containing), EC 1.4.3.4
   H2O + 5-hydroxykynurenamine + dioxygen ⇌ NH4(+) + H2O + hydrogen peroxide + quinoline-4,6-diol  (intracellular)
   Genes: LOC100919856 or MAOA

7. L-Tryptophan:oxygen oxidoreductase (deaminating), EC 1.4.3.2
   H2O + dioxygen + L-tryptophan zwitterion ⇌ NH4(+) + hydrogen peroxide + 3-(indol-3-yl)pyruvate  (intracellular)
   Genes: LOC100917854 or LOC100923259 or LOC100932442

8. L-Tryptophan:2-oxoglutarate aminotransferase, EC 2.6.1.27
   2-oxoglutarate + L-tryptophan zwitterion ⇌ 3-(indol-3-yl)pyruvate + L-glutamate  (intracellular)
   Genes: LOC100917854 or LOC100923259 or LOC100932442

9. 3-Hydroxy-L-kynurenine:2-oxoglutarate aminotransferase, EC 2.6.1.7
   2-oxoglutarate + 3-hydroxy-L-kynurenine zwitterion ⇌ 4-(2-amino-3-hydroxyphenyl)-2,4-dioxobutanoate + L-glutamate  (intracellular)
   Genes: AADAT or KYAT1 or KYAT3

10. L-Kynurenine:2-oxoglutarate aminotransferase, EC 2.6.1.7
   2-oxoglutarate + L-kynurenine zwitterion ⇌ 4-(2-aminophenyl)-2,4-dioxobutanoate + L-glutamate  (intracellular)
   Genes: AADAT or KYAT1 or KYAT3

11. RXN-10139.c, EC 2.6.1.-, 2.6.1.99
   pyruvate + L-tryptophan zwitterion ⇌ 3-(indol-3-yl)pyruvate + L-alanine zwitterion  (intracellular)
   Genes: LOC100917854 or LOC100923259 or LOC100932442

12. Formylkynurenine hydrolase, EC 3.7.1.3
   H(+) + N-formylanthranilate + L-alanine zwitterion ⇌ N-formyl-L-kynurenine zwitterion + H2O  (intracellular)
   Genes: KYNU

13. L-tryptophan:oxygen 2,3-oxidoreductase (decyclizing), EC 1.13.11.11, 1.13.11.52
   dioxygen + L-tryptophan zwitterion ⇌ N-formyl-L-kynurenine zwitterion  (intracellular)
   Genes: LOC100926615 or IDO2 or TDO2

14. N-Formyl-L-kynurenine amidohydrolase, EC 3.5.1.9
   H(+) + L-kynurenine zwitterion + formate ⇌ N-formyl-L-kynurenine zwitterion + H2O  (intracellular)
   Genes: AFMID

15. L-Kynurenine hydrolase, EC 3.7.1.3
   H2O + L-kynurenine zwitterion ⇌ H(+) + anthranilate + L-alanine zwitterion  (intracellular)
   Genes: KYNU

16. 3-Hydroxy-L-kynurenine hydrolase, EC 3.7.1.3
   H2O + 3-hydroxy-L-kynurenine zwitterion ⇌ H(+) + L-alanine zwitterion + 3-hydroxyanthranilate  (intracellular)
   Genes: KYNU

17. R02670, EC 1.11.1.21, 1.11.1.6
   2 H(+) + 2 hydrogen peroxide + 2 superoxide + Cinnavalininate ⇌ 2 3-hydroxyanthranilate + 4 dioxygen  (intracellular)
   Genes: CAT

18. 3-Hydroxyanthranilate:oxygen 3,4-oxidoreductase (decyclizing), EC 1.13.11.6
   H(+) + cis,cis-2-amino-3-(3-oxoprop-1-enyl)but-2-enedioate ⇌ 3-hydroxyanthranilate + dioxygen  (intracellular)
   Genes: HAAO

19. melatonin:oxygen 2,3-dioxygenase (indole-decyclizing), EC 1.13.11.42, 1.13.11.52
   melatonin + dioxygen ⇌ N1-acetyl-N2-formyl-5-methoxykynuramine  (intracellular)
   Genes: LOC100926615 or IDO2

20. substrate,reduced-flaboprotein:oxygen oxidoreductase (RH-hydroxylating or -epoxidizing), EC 1.14.14.1
   H2O + an oxidized flavoprotein + 6-hydroxymelatonin ⇌ melatonin + a reduced flavoprotein + dioxygen  (intracellular)
   Genes: LOC100927711 or LOC100935353

21. S-Adenosyl-L-homocysteine:N-acetylserotonin O-methyltransferase, EC 2.1.1.4
   H(+) + melatonin + S-adenosyl-L-homocysteine ⇌ S-adenosyl-L-methionine + N-acetylserotonin  (intracellular)
   Genes: ASMT

22. Acetyl-CoA:aralkylamine N-acetyltransferase, EC 2.3.1.5, 2.3.1.87
   H(+) + CoA + N-acetylserotonin ⇌ acetyl-CoA(4-) + serotonin  (intracellular)
   Genes: AANAT

23. Acetyl-CoA:acetyl-CoA C-acetyltransferase, EC 2.3.1.16, 2.3.1.9
   CoA + acetoacetyl-CoA(4-) ⇌ 2 acetyl-CoA(4-)  (intracellular)
   Genes: ACAT2 or ACAT1

24. 5-hydroxytryptamine:oxygen 2,3-dioxygenase (indole-decyclizing), EC 1.13.11.42, 1.13.11.52
   Formyl-5-hydroxykynurenamine ⇌ serotonin + dioxygen  (intracellular)
   Genes: LOC100926615 or IDO2

25. 5-hydroxy-L-tryptophan:oxygen 2,3-dioxygenase (indole-decyclizing), EC 1.13.11.42, 1.13.11.52
   dioxygen + 5-hydroxy-L-tryptophan zwitterion ⇌ 5-hydroxy-N-formylkynurenine  (intracellular)
   Genes: LOC100926615 or IDO2

26. Aryl-formylamine amidohydrolase, EC 3.5.1.9
   H2O + 5-hydroxy-N-formylkynurenine ⇌ H(+) + 5-hydroxy-L-kynurenine + formate  (intracellular)
   Genes: AFMID

27. N-Formylanthranilate amidohydrolase, EC 3.5.1.9
   H2O + N-formylanthranilate ⇌ H(+) + anthranilate + formate  (intracellular)
   Genes: AFMID

28. L-Kynurenine,NADPH:oxygen oxidoreductase (3-hydroxylating), EC 1.14.13.9
   H2O + NADP(+) + 3-hydroxy-L-kynurenine zwitterion ⇌ H(+) + L-kynurenine zwitterion + dioxygen + NADPH  (intracellular)
   Genes: KMO

29. L-Tryptophan,tetrahydrobiopterin:oxygen oxidoreductase (5-hydroxylating), EC 1.14.16.4
   5,6,7,8-tetrahydrobiopterin + dioxygen + L-tryptophan zwitterion ⇌ H2O + D-erythro-7,8-dihydrobiopterin + 5-hydroxy-L-tryptophan zwitterion  (intracellular)
   Genes: TPH1 or TPH2

30. 5-Hydroxy-L-tryptophan decarboxy-lyase, EC 4.1.1.28
   H(+) + 5-hydroxy-L-tryptophan zwitterion ⇌ CO(2) + serotonin  (intracellular)
   Genes: DDC

31. 2-Amino-3-carboxymuconate semialdehyde carboxy-lyase, EC 4.1.1.45
   2 H(+) + cis,cis-2-amino-3-(3-oxoprop-1-enyl)but-2-enedioate ⇌ CO(2) + 2-aminomuconic 6-semialdehyde  (intracellular)
   Genes: ACMSD

32. L-Tryptophan decarboxy-lyase, EC 4.1.1.28
   H(+) + L-tryptophan zwitterion ⇌ CO(2) + tryptaminium  (intracellular)
   Genes: DDC

33. Tryptamine:oxygen oxidoreductase(deaminating), EC 1.4.3.21, 1.4.3.22, 1.4.3.4
   H(+) + H2O + dioxygen + tryptaminium ⇌ H(+) + NH4(+) + hydrogen peroxide + indole-3-acetaldehyde  (intracellular)
   Genes: LOC100919856 or MAOA or AOC1

34. Indole-3-acetaldehyde:NAD+ oxidoreductase, EC 1.2.1.3
   H2O + indole-3-acetaldehyde + NAD(+) ⇌ 2 H(+) + NADH(2-) + indole-3-acetate  (intracellular)
   Genes: ALDH2 or ALDH7A1 or ALDH1B1 or ALDH9A1 or ALDH3A2

35. 5-Hydroxyindoleacetaldehyde:NAD+ oxidoreductase, EC 1.2.1.3
   2 H(+) + NADH(2-) + (5-hydroxyindol-3-yl)acetate ⇌ (5-hydroxyindol-3-yl)acetaldehyde + H2O + NAD(+)  (intracellular)
   Genes: ALDH2 or ALDH7A1 or ALDH1B1 or ALDH9A1 or ALDH3A2 or AOX1 or LOC100924119 or LOC100929481

36. 5-Hydroxytryptamine:oxygen oxidoreductase(deaminating)(flavin-containing), EC 1.4.3.21, 1.4.3.22, 1.4.3.4
   H(+) + H2O + serotonin + dioxygen ⇌ H(+) + (5-hydroxyindol-3-yl)acetaldehyde + NH4(+) + hydrogen peroxide  (intracellular)
   Genes: LOC100919856 or MAOA

37. 5-hydroxyindoleacetaldehyde:oxygen oxidoreductase, EC 1.2.3.1
   H(+) + (5-hydroxyindol-3-yl)acetate + hydrogen peroxide ⇌ (5-hydroxyindol-3-yl)acetaldehyde + H2O + dioxygen  (intracellular)
   Genes: AOX1 or LOC100924119 or LOC100929481 or ALDH2 or ALDH7A1 or ALDH1B1 or ALDH9A1 or ALDH3A2

38. 3-Hydroxykynurenamine:oxygen oxidoreductase(deaminating)(flavin-containing), EC 1.4.3.4
   dioxygen + 3-Hydroxykynurenamine ⇌ NH4(+) + hydrogen peroxide + quinoline-4,8-diol  (intracellular)
   Genes: LOC100919856 or MAOA

39. S-Adenosyl-L-methionine:N-acetylserotonin O-methyltransferase, EC 2.1.1.4
   H(+) + S-adenosyl-L-homocysteine + 5-Methoxyindoleacetate ⇌ S-adenosyl-L-methionine + (5-hydroxyindol-3-yl)acetate  (intracellular)
   Genes: ASMT

Subsystem: Tryptophan metabolism